Path2Models BMID000000140843: Nitrogen metabolism
Organism: Staphylococcus aureus (strain JH1)
16 reactions and 12 genes.
The model assigns no subsystems; reactions are grouped by the KEGG pathway of their KEGG reaction, so a group may be only a fragment of its pathway. Arrows are two-way because the pipeline did not curate directions.

- H(+) + L-glutamine zwitterion + ADP + phosphate <=> NH4(+) + ATP + L-glutamate in the intracellular. L-Glutamate:ammonia ligase (ADP-forming) (EC 6.3.1.2), encoded by SaurJH1_1394.
- H(+) + 2-oxoglutarate + L-glutamine zwitterion + NADPH <=> NADP(+) + 2 L-glutamate in the intracellular. L-Glutamate:NADP+ oxidoreductase (transaminating) (EC 1.4.1.13), encoded by SaurJH1_0506 or SaurJH1_0507 or SaurJH1_0977.
- H(+) + NADH(2-) + 2-oxoglutarate + L-glutamine zwitterion <=> NAD(+) + 2 L-glutamate in the intracellular. L-glutamate:NAD+ oxidoreductase (transaminating) (EC 1.4.1.14), encoded by SaurJH1_0506 or SaurJH1_0507 or SaurJH1_0977.
- H2O + NAD(+) + L-glutamate <=> H(+) + NADH(2-) + NH4(+) + 2-oxoglutarate in the intracellular. L-glutamate:NAD+ oxidoreductase (deaminating) (EC 1.4.1.2, 1.4.1.3, 1.4.1.4), encoded by SaurJH1_0977 or SaurJH1_0506 or SaurJH1_0507.
- H2O + NADP(+) + L-glutamate <=> H(+) + NH4(+) + 2-oxoglutarate + NADPH in the intracellular. L-Glutamate:NADP+ oxidoreductase (deaminating) (EC 1.4.1.13, 1.4.1.2, 1.4.1.3, 1.4.1.4), encoded by SaurJH1_0506 or SaurJH1_0507 or SaurJH1_0977.
- 5 H(+) + 3 NADH(2-) + nitrite <=> NH4(+) + 2 H2O + 3 NAD(+) in the intracellular. NIRBD-RXN.c (EC 1.6.6.-, 1.7.1.4), encoded by SaurJH1_2471 or SaurJH1_2472.
- H(+) + NADH(2-) + nitrate <=> nitrite + H2O + NAD(+) in the intracellular. nitrite:NAD+ oxidoreductase (EC 1.17.3.2, 1.7.1.1, 1.7.1.2), encoded by SaurJH1_2466 or SaurJH1_2467 or SaurJH1_2468.
- nitrite + H2O + an oxidized electron acceptor <=> nitrate + AH2 in the intracellular. nitrite:acceptor oxidoreductase (EC 1.7.99.4), encoded by SaurJH1_2466 or SaurJH1_2467 or SaurJH1_2468.
- nitrite + 2 oxidized ferredoxin + H2O <=> 2 reduced ferredoxin + nitrate in the intracellular. nitrite:ferredoxin oxidoreductase (EC 1.7.7.2), encoded by SaurJH1_2466 or SaurJH1_2467 or SaurJH1_2468.
- 7 H(+) + nitrite + 6 reduced ferredoxin <=> NH4(+) + 6 oxidized ferredoxin + 2 H2O in the intracellular. Ammonia:ferredoxin oxidoreductase (EC 1.7.7.1), encoded by SaurJH1_2471 or SaurJH1_2472.
- 5 H(+) + nitrite + 3 NADPH <=> NH4(+) + 2 H2O + 3 NADP(+) in the intracellular. Nitrite reductase (NAD(P)H) (EC 1.7.1.4), encoded by SaurJH1_2471 or SaurJH1_2472.
- H(+) + nitrate + NADPH <=> nitrite + H2O + NADP(+) in the intracellular. nitrite:NADP+ oxidoreductase (EC 1.7.1.1, 1.7.1.2, 1.7.1.3), encoded by SaurJH1_2466 or SaurJH1_2467 or SaurJH1_2468.
- H(+) + nitrite + H2O + flavin mononucleotide + acetaldehyde <=> FMNH2 + nitroethane + dioxygen in the intracellular. ethylnitronate:oxygen 2-oxidoreductase (nitrite-forming) (EC 1.13.12.16), encoded by SaurJH1_0937.
- 6 H(+) + nitrite + 6 ferrocytochrome c <=> NH4(+) + 2 H2O + 6 ferricytochrome c in the intracellular. ammonia:ferricytochrome-c oxidoreductase (EC 1.7.2.2), encoded by SaurJH1_2471 or SaurJH1_2472.
- 3 H(+) + carbamoyl phosphate(2-) + 2 ADP + phosphate <=> CO(2) + NH4(+) + H2O + 2 ATP in the intracellular. Carbon-dioxide:ammonia ligase (ADP-forming,carbamate-phosphorylating) (EC 6.3.4.16), encoded by SaurJH1_1253 or SaurJH1_2712.
- ATP + carbamate <=> carbamoyl phosphate(2-) + ADP in the intracellular. ATP:carbamate phosphotransferase (EC 2.7.2.2, 6.3.4.16), encoded by SaurJH1_1253 or SaurJH1_2712.